filtered-Reactions.tbl (DriesClose/Validation-PaRMMoSaHN): sucrose biosynthesis III
Organism: an organism or community that the file does not name
4 reactions and 1 gene.

1. D-glucose-6-phosphate aldose-ketose-isomerase, EC 5.3.1.9
   D-glucose-6-phosphate <-> D-fructose-6-phosphate  (cytosol)
   Genes: BPNJPA_03435
   KEGG R00771; MetaNetX MNXR106678

2. beta-D-Glucose 6-phosphate ketol-isomerase, EC 5.3.1.9
   beta-D-Glucose 6-phosphate <-> D-fructose-6-phosphate  (cytosol)
   Genes: BPNJPA_03435

3. alpha-D-Glucose 6-phosphate ketol-isomerase, EC 5.3.1.9
   D-glucose-6-phosphate <-> beta-D-Glucose 6-phosphate  (cytosol)
   Genes: BPNJPA_03435

4. alpha-D-Glucose 6-phosphate ketol-isomerase, EC 5.3.1.9
   6-O-phosphonato-alpha-D-glucopyranose <-> 6-O-phosphonato-beta-D-fructofuranose  (cytosol)
   Genes: BPNJPA_03435